A KEGG organism pathway
Organism: Cellulophaga lytica DSM 7489 (Prokaryotes > Bacteria > Bacteroidota > Cellulophaga)
Genes are placed on KEGG's reference pathway by orthology. The organism may not use every step.

Reactions:
Trinitrotoluene => 4-Hydroxylamino-2,6-dinitrotoluene. Trinitrotoluene + 2 NADPH + 2 H+ <=> 4-Hydroxylamino-2,6-dinitrotoluene + 2 NADP+ + H2O (R08014, EC 1.-.-.-). Catalysed by N-ethylmaleimide reductase: Celly_2878.
Trinitrotoluene => 4-Hydroxylamino-2,6-dinitrotoluene. Trinitrotoluene + 2 NADH + 2 H+ <=> 4-Hydroxylamino-2,6-dinitrotoluene + 2 NAD+ + H2O (R08017, EC 1.-.-.-). Catalysed by N-ethylmaleimide reductase: Celly_2878.
Trinitrotoluene => 2-Hydroxylamino-4,6-dinitrotoluene. Trinitrotoluene + 2 NADH + 2 H+ <=> 2-Hydroxylamino-4,6-dinitrotoluene + 2 NAD+ + H2O (R08042, EC 1.-.-.-). Catalysed by N-ethylmaleimide reductase: Celly_2878.

Name of this pathway: Nitrotoluene degradation - Cellulophaga lytica DSM 7489
KEGG pathway cly00633
Class: Metabolism > Xenobiotics biodegradation and metabolism
